adenosine deoxyribonucleotides de novo biosynthesis in an organism or community that the file does not name
Subsystem of filtered-Reactions.tbl (DriesClose/Validation-PaRMMoSaHN), a genome-scale metabolic model of an organism or community that the file does not name. It holds 5 reactions and 1 gene.

1. 2'-Deoxyadenosine 5'-diphosphate:oxidized-thioredoxin 2'-oxidoreductase (rxn05231_c0), EC 1.17.4.1
   ADP + trdrd → H2O + dADP + trdox  (cytosol)
   Genes: OCPOBL_02510
   KEGG R02017; MetaNetX MNXR104060

2. 2'-Deoxyribonucleoside diphosphate:oxidized-thioredoxin 2'-oxidoreductase (rxn06641_c0), EC 1.17.4.1
   H2O + trdox + 2'-Deoxyribonucleoside diphosphate ⇌ trdrd + Ribonucleoside diphosphate  (cytosol)
   Genes: OCPOBL_02510
   KEGG R04294; MetaNetX MNXR108790

3. 2'-Deoxyguanosine 5'-diphosphate:oxidized-thioredoxin 2'-oxidoreductase (rxn05233_c0), EC 1.17.4.1
   GDP + trdrd → H2O + dGDP + trdox  (cytosol)
   Genes: OCPOBL_02510
   KEGG R02019; MetaNetX MNXR104062

4. 2'-Deoxyuridine 5'-diphosphate:oxidized-thioredoxin 2'-oxidoreductase (rxn06075_c0), EC 1.17.4.1
   UDP + trdrd → H2O + dUDP + trdox  (cytosol)
   Genes: OCPOBL_02510
   KEGG R02018; MetaNetX MNXR104066

5. 2'-Deoxycytidine diphosphate:oxidized-thioredoxin 2'-oxidoreductase (rxn06076_c0), EC 1.17.4.1
   CDP + trdrd → H2O + dCDP + trdox  (cytosol)
   Genes: OCPOBL_02510
   KEGG R02024; MetaNetX MNXR104064